Drug metabolism - other enzymes in Bacteroides massiliensis (metagenomic species pangenome msp_0040)
Subsystem of Gut microbiome atlas model msp_0040, a genome-scale metabolic model of Bacteroides massiliensis (metagenomic species pangenome msp_0040). It holds 11 reactions.
The model file names no subsystems; reactions are grouped by the subsystem or pathway that their identifiers have in BiGG, VMH, KEGG or MetaCyc, so a group may be only a fragment of its pathway.

- NH3 + Doxifluridine → H2O + H+ + 5'-Deoxy-5-fluorocytidine in the cytosol. 5'-deoxy-5-fluorocytidine aminohydrolase (EC 3.5.4.5), no gene assigned.
- Ribose 1-phosphate + 5-FU ⇌ Phosphate + H+ + 5-Fluorouridine in the cytosol. 5-fluorouridine:phosphate alpha-D-ribosyltransferase (EC 2.4.2.3), no gene assigned.
- ATP + 5-Fluorouridine ⇌ ADP + 5-Fluorouridine monophosphate in the cytosol. ATP:5-fluorouridine 5'-phosphotransferase (EC 2.7.1.48), no gene assigned.
- PRPP + 5-FU → PPi + 5-Fluorouridine monophosphate in the cytosol. 5-fluorouridine monophosphate:diphosphate (EC 2.4.2.10), no gene assigned.
- ATP + Floxuridine → ADP + 5-Fluorodeoxyuridine monophosphate in the cytosol. ATP:5-fluorodeoxyuridine 5'-phosphotransferase (EC 2.7.1.21), no gene assigned.
- PRPP + Mercaptopurine ⇌ PPi + 6-Thioinosine 5'-monophosphate in the cytosol. 6-thioinosine 5'-monophosphate:diphosphate (EC 2.4.2.8), no gene assigned.
- H2O + NAD + 6-Thioinosine 5'-monophosphate ⇌ NADH + H+ + 6-Thioxanthine 5'-monophosphate in the cytosol. 6-thioinosine 5'-monophosphate:NAD+ oxidoreductase (EC 1.1.1.205), no gene assigned.
- PRPP + 6-Methylmercaptopurine → PPi + 6-Methylthioinosine-5'-monophosphate in the cytosol. 6-methylthiopurine 5'-monophosphate ribonucleotide:diphosphate (EC 2.4.2.8), no gene assigned.
- PRPP + Thioguanine ⇌ PPi + 6-Thioguanosine monophosphate in the cytosol. 6-thioguanosine monophosphate:diphosphate (EC 2.4.2.8), no gene assigned.
- PPi + AMP + L-Glutamate + H+ + 6-Thioguanosine monophosphate → H2O + ATP + L-Glutamine + 6-Thioxanthine 5'-monophosphate in the cytosol. 6-thioxanthine 5'-monophosphate:L-glutamine amido-ligase (EC 6.3.5.2), no gene assigned.
- H2O + SN-38G → Glucuronate + SN-38 in the cytosol. SN38 glucuronide glucuronosohydrolase (EC 3.2.1.31), no gene assigned.